1288121.0 (lanl/friendlyNets): Lipopolysaccharide biosynthesis
Organism: Alistipes senegalensis
19 reactions and 13 genes.
The model file names no subsystems; reactions are grouped by the subsystem or pathway that their identifiers have in BiGG, VMH, KEGG or MetaCyc, so a group may be only a fragment of its pathway.

1. phosphoenolpyruvate:D-arabinose-5-phosphate C-(1-carboxyvinyl)transferase (phosphate-hydrolysing, 2-carboxy-2-oxoethyl-forming) (rxn02331_c0), EC 2.5.1.55, 4.1.2.16
   H2O + Phosphoenolpyruvate + D-Arabinose5-phosphate → 3-Deoxy-D-manno-octulosonate8-phosphate + Phosphate  (cytosol)
   Genes: UEA86739.1

2. 3-Deoxy-D-manno-octulosonate-8-phosphate 8-phosphohydrolase (rxn02404_c0), EC 3.1.3.45
   H2O + 3-Deoxy-D-manno-octulosonate8-phosphate → KDO + Phosphate  (cytosol)
   Genes: UEA85799.1

3. CTP:3-deoxy-D-manno-octulosonate cytidylyltransferase (rxn02405_c0), EC 2.7.7.38
   CTP + KDO → CMP-KDO + PPi + H+  (cytosol)
   Genes: UEA86738.1

4. CMP-3-deoxy-D-manno-oct-2-ulosonate:(KDO)-lipid IVA 3-deoxy-D-manno-oct-2-ulosonate transferase (rxn03439_c0), EC 2.4.99.13
   KDO-lipid IV(A) + CMP-KDO ⇌ CMP + H+ + kdo2-lipid iva  (cytosol)
   Genes: UEA88120.1

5. Endotoxin Synthesis (lauroyl transferase) (rxn06865_c0), EC 2.3.1.-, 2.3.1.241
   kdo2-lipid iva + Dodecanoyl-ACP → Lauroyl-KDO2-lipid IV(A) + ACP  (cytosol)
   Genes: UEA86991.1

6. Endotoxin Synthesis (myristoyl transferase) (rxn06848_c0), EC 2.3.1.-
   Lauroyl-KDO2-lipid IV(A) + Myristoyl-ACP → kdo2-lipid a + ACP  (cytosol)

7. CMP-3-deoxy-D-manno-oct-2-ulosonate:lipid IVA 3-deoxy-D-manno-oct-2-ulosonate transferase (rxn03182_c0), EC 2.4.99.12
   CMP-KDO + Lipid IV(A) ⇌ CMP + H+ + KDO-lipid IV(A)  (cytosol)
   Genes: UEA88120.1

8. D-glycero-beta-D-manno-heptose-7-phosphate aldose-ketose-isomerase (rxn03917_c0), EC 5.3.1.28
   Sedoheptulose7-phosphate ⇌ D-Glycero-D-manno-heptose7-phosphate  (cytosol)
   Genes: UEA86875.1

9. ATP:D-glycero-beta-D-manno-heptose 7-phosphate 1-phosphotransferase (rxn03918_c0), EC 2.7.1.167
   ATP + D-Glycero-D-manno-heptose7-phosphate → D-Glycero-D-manno-heptose1-7-bisphosphate + ADP + H+  (cytosol)

10. D-glycero-beta-D-manno-heptose 1,7-bisphosphate 7-phosphohydrolase (rxn03919_c0), EC 3.1.3.82
   H2O + D-Glycero-D-manno-heptose1-7-bisphosphate → D-Glycero-D-manno-heptose1-phosphate + Phosphate  (cytosol)

11. ATP:D-glycero-beta-D-manno-heptose 1-phosphate adenylyltransferase (rxn03916_c0), EC 2.7.7.70
   ATP + D-Glycero-D-manno-heptose1-phosphate → ADP-D-glycero-D-manno-heptose + PPi  (cytosol)

12. ADP-D-glycero-D-manno-heptose 6-epimerase (rxn03511_c0), EC 5.1.3.20
   ADP-D-glycero-D-manno-heptose → ADP-L-glycero-D-manno-heptose  (cytosol)

13. (R)-3-Hydroxytetradecanoly-[acyl-carrier-protein]:UDP-N-acetyl-glucosamine 3-O-(3-hydroxytetradecanoyl)transferase (rxn06729_c0), EC 2.3.1.129
   UDP-N-acetylglucosamine + H+ + HMA → UDP-3-O-(beta-hydroxymyristoyl)-N-acetylglucosamine + ACP  (cytosol)
   Genes: UEA88116.1 or UEA88002.1

14. UDP-3-O-[(3R)-3-hydroxymyristoyl]-N-acetylglucosamine amidohydrolase (rxn03146_c0), EC 3.5.1.108
   UDP-3-O-(beta-hydroxymyristoyl)-N-acetylglucosamine + H2O ⇌ Acetate + UDP-3-O-(beta-hydroxymyristoyl)-D-glucosamine  (cytosol)
   Genes: UEA88001.1

15. (3R)-3-hydroxymyristoyl-[acyl-carrier protein]:UDP-3-O-[(3R)-3-hydroxymyristoyl]-alpha-D-glucosamine N-acetyltransferase (rxn06723_c0), EC 2.3.1.191
   UDP-3-O-(beta-hydroxymyristoyl)-D-glucosamine + HMA → UDP-2,3-bis(3-hydroxytetradecanoyl)glucosamine + ACP  (cytosol)
   Genes: UEA88317.1

16. UDP-2,3-bis(3-hydroxytetradecanoyl)glucosamine:2,3-bis-(3-hydroxytetradecanoyl)-alpha-D-glucosaminyl-1-phosphate 2,3-bis(3-hydroxytetradecanoyl)-glucosaminyltransferase (rxn03159_c0), EC 2.4.1.182
   UDP-2,3-bis(3-hydroxytetradecanoyl)glucosamine + Lipid X ⇌ UDP + Lipid A disaccharide  (cytosol)
   Genes: UEA86011.1

17. ATP:2,3,2',3'-tetrakis(3-hydroxytetradecanoyl)-D-glucosaminyl-beta-D-1,6-glucosaminyl-alpha-phosphate 4-O'-phosphotransferase (rxn03181_c0), EC 2.7.1.130
   Lipid A disaccharide + ATP → Lipid IV(A) + ADP + H+  (cytosol)
   Genes: UEA86763.1

18. UDP-2,3-bis[(3R)-3-hydroxymyristoyl]-alpha-D-glucosamine 2,3-bis[(3R)-3-hydroxymyristoyl]-beta-D-glucosaminyl 1-phosphate phosphohydrolase (rxn03130_c0), EC 3.6.1.54
   H2O + UDP-2,3-bis(3-hydroxytetradecanoyl)glucosamine → 2 H+ + UMP + Lipid X  (cytosol)
   Genes: UEA86517.1

19. D-glycero-alpha-D-manno-heptose 7-phosphate aldose-ketose-isomerase (rxn16611_c0), EC 5.3.1.28
   Sedoheptulose7-phosphate ⇌ (5R)-5-[(1R)-1-hydroxy-2-(phosphonatooxy)ethyl]-alpha-D-lyxopyranose  (cytosol)
   Genes: UEA86875.1

Genes: UEA86763.1, UEA86739.1, UEA85799.1, UEA86011.1, UEA88317.1, UEA86875.1, UEA88001.1, UEA86738.1, UEA86991.1, UEA88120.1, UEA88116.1, UEA88002.1, UEA86517.1